Reactions with no subsystem in Bifidobacterium longum (metagenomic species pangenome msp_0166) (part 1 of 3)
Subsystem of Gut microbiome atlas model msp_0166, a genome-scale metabolic model of Bifidobacterium longum (metagenomic species pangenome msp_0166). It holds 518 reactions.

- 2 Melitose <-> Sucrose + 1F-alpha-D-Galactosylraffinose in the cytosol. Raffinose:raffinose alpha-D-galactosyltransferase (EC 2.4.1.166), no gene assigned.
- NADH + H2O2 + H+ -> 2 H2O + NAD in the cytosol. NADH:hydrogen-peroxide oxidoreductase (EC 1.11.1.1), no gene assigned.
- Phosphate + PPi -> H2O + Triphosphate in the cytosol. Triphosphate phosphohydrolase (EC 3.6.1.25, 3.6.1.1), no gene assigned.
- ADP + H+ + Triphosphate -> ATP + PPi in the cytosol. ATP:polyphosphate phosphotransferase (EC 2.7.4.1), no gene assigned.
- AMP + H+ + Triphosphate <-> ADP + PPi in the cytosol. adenylate kinase (Inorganic triphosphate) (EC 2.7.4.3), no gene assigned.
- H2O + Adenosine 3-5-bisphosphate -> Phosphate + AMP + H+ in the cytosol. Adenosine 3',5'-bisphosphate 3'(2')-phosphohydrolase (EC 3.1.3.7), no gene assigned.
- NH3 + S-Inosyl-L-homocysteine -> H2O + S-Adenosyl-homocysteine + H+ in the cytosol. S-Adenosyl-L-homocysteine aminohydrolase (EC 3.5.4.28), no gene assigned.
- 2 S-Adenosyl-L-methionine + UroporphyrinogenIII <-> 2 S-Adenosyl-homocysteine + 4 H+ + Sirohydrochlorin in the cytosol. uroporphyrinogen methyltransferase (EC 2.1.1.107), no gene assigned.
- Fe2+ + Sirohydrochlorin <-> 2 H+ + Siroheme in the cytosol. sirohydrochlorin ferrochelatase, no gene assigned.
- 54.613 H2O + 59.98 ATP + 0.001787 NAD + 4.5e-05 NADH + 0.000335 NADPH + 0.000112 NADP + 0.000168 CoA + 0.01128 NH3 + 0.000223 FAD + 0.000223 Pyridoxal phosphate + 0.000223 S-Adenosyl-L-methionine + 0.000279 Acetyl-CoA + 0.2557 L-Glutamate + 0.000223 Heme + 0.003008 Mn2+ + 0.5953 Glycine + 0.003008 Zn2+ + 0.4991 L-Alanine + 0.2091 GTP + 0.3334 L-Lysine + 0.2342 L-Aspartate + 0.000223 GSH + 0.00376 Sulfate + 0.2874 L-Arginine + 0.1298 CTP + 0.2557 L-Glutamine + 0.2097 L-Serine + 0.000223 TPP + 0.003008 Cu2+ + 0.1493 L-Methionine + 0.1401 UTP + 0.004512 Ca2+ + 0.05523 L-Tryptophan + 0.18 L-Phenylalanine + 0.134 L-Tyrosine + 3.1e-05 Malonyl-CoA + 9.8e-05 Succinyl-CoA + 0.08899 L-Cysteine + 0.000223 Tetrahydrofolate + 0.004512 Cl- + 0.4378 L-Leucine + 0.02481 dATP + 0.03327 Putrescine + 0.0921 L-Histidine + 0.000223 5-10-Methylenetetrahydrofolate + 0.2148 L-Proline + 0.2342 L-Asparagine + 0.003008 Co2+ + 0.4119 L-Valine + 0.2465 L-Threonine + 0.000223 10-Formyltetrahydrofolate + 0.000223 Chorismate + 0.000223 Riboflavin + 0.02561 dGTP + 0.007519 Mg + 0.006744 Spermidine + 0.2823 L-Isoleucine + 0.000223 5-Methyltetrahydrofolate + 0.02561 dCTP + 0.02481 TTP + 0.000223 Siroheme + 5.5e-05 Bactoprenyl diphosphate + 0.006767 Fe2+ + 0.006767 fe3 + 0.001345 two linked disacharide tripeptide murein units (uncrosslinked, middle of chain) + 0.000605 two disacharide linked murein units, tripeptide crosslinked tetrapeptide (A2pm->D-ala) (middle of chain) + 0.005381 two linked disacharide tetrapeptide murein units (uncrosslinked, middle of chain) + 0.005448 two disacharide linked murein units, tetrapeptide corsslinked tetrapeptide (A2pm->D-ala) (middle of chain) + 0.000673 three disacharide linked murein units (tetrapeptide crosslinked tetrapeptide (A2pm->D-ala) & tetrapeptide corsslinked tetrapeptide (A2pm->D-ala)) (middle of chain) -> 59.81 ADP + 58.8062 Phosphate + 0.7498 PPi + 59.81 H+ + Biomass in the cytosol. Biomass_Bacteria, no gene assigned.
- H2O + Acetamide -> NH3 + Acetate in the cytosol. Acetamide amidohydrolase (EC 3.5.1.4), no gene assigned.
- Selenocysteine + O-Acetylhomoserine <-> Acetate + H+ + Selenocystathionine in the cytosol. O-Acetylhomoserine succinate-lyase (adding cysteine) (EC 2.5.1.48), no gene assigned.
- ATP + Acetate + H+ + Citrate (pro-3S)-lyase (thiol form) <-> PPi + AMP + Citrate (pro-3S)-lyase (acetyl form) in the cytosol. Acetate:citrate-(pro-3S)-lyase(thiol-form) ligase (AMP-forming) (EC 6.2.1.22), no gene assigned.
- H2O + Selenocystathionine <-> NH3 + 2-Oxobutyrate + Selenocysteine in the cytosol. Selenocystathionine Lysteine-lyase (deaminating) (EC 4.4.1.1), no gene assigned.
- 2-Oxobutyrate + 2-Hydroxyethyl-ThPP -> TPP + 2-Aceto-2-hydroxybutanoate in the cytosol. (S)-2-Aceto-2-hydroxybutanoate pyruvate-lyase (carboxylating) (EC 2.2.1.6), no gene assigned.
- TPP + ALCTT <-> Pyruvate + 2-Hydroxyethyl-ThPP in the cytosol. 2-Acetolactate pyruvate-lyase (carboxylating) (EC 2.2.1.6), no gene assigned.
- H2O + Cystathionine <-> NH3 + Pyruvate + Homocysteine in the cytosol. Cystathionine L-homocysteine-lyase (deaminating) (EC 4.4.1.8), no gene assigned.
- Pyruvate + H+ + Lipoamide -> CO2 + S-Acetyldihydrolipoamide in the cytosol. pyruvate:[dihydrolipoyllysine-residue (EC 1.2.4.1), no gene assigned.
- CoA + Pyruvate + Oxidizedferredoxin -> CO2 + Acetyl-CoA + H+ + Reducedferredoxin in the cytosol. rxn05938 (EC 1.2.7.1), no gene assigned.
- Acetyl-CoA + Maltose -> CoA + Acetyl-maltose in the cytosol. Acetyl-CoA:maltose O-acetyltransferase (EC 2.3.1.79), no gene assigned.
- Acetyl-CoA + beta-D-Galactoside -> CoA + 6-Acetyl-beta-D-galactoside in the cytosol. Acyl-CoA:beta-D-galactoside 6-acetyltransferase (EC 2.3.1.18), no gene assigned.
- Acetyl-CoA + 2-Deoxystreptamine antibiotic -> CoA + N3'-Acetyl-2-deoxystreptamine antibiotic in the cytosol. Acetyl-CoA:2-deoxystreptamine-antibiotic N3'-acetyltransferase (EC 2.3.1.81), no gene assigned.
- Acetyl-CoA + Heparan sulfate alpha-D-glucosaminide <-> CoA + Heparan sulfate N-acetyl-alpha-D-glucosaminide in the cytosol. Acetyl-CoA:heparan-alpha-D-glucosaminide N-acetyltransferase (EC 2.3.1.78), no gene assigned.
- Acetyl-CoA + D-Glucose -> CoA + 6-Acetyl-D-glucose in the cytosol. D-glucose O-acetyltransferase (EC 2.3.1.79), no gene assigned.
- Acetyl-CoA + Spermidine -> CoA + H+ + N8-Acetylspermidine in the cytosol. Spermidine acetyltransferase (N8) (EC 2.3.1.57), no gene assigned.
- 2 Acetyl-CoA + Spermine -> 2 CoA + 2 H+ + N1,N12-Diacetylspermine in the cytosol. Spermidine acetyltransferase (spermine) (EC 2.3.1.57), no gene assigned.
- Acetyl-CoA + Histone-L-lysine -> CoA + Acetylhistone in the cytosol. Acetyl-CoA:histone acetyltransferase (EC 2.3.1.48), no gene assigned.
- Acetyl-CoA + Phosphinothricin <-> CoA + N-Acetylphinothricin in the cytosol. acetyl-CoA:phosphinothricin N-acetyltransferase (EC 2.3.1.183), no gene assigned.
- 2 L-Glutamate + Oxidizedferredoxin <-> 2-Oxoglutarate + L-Glutamine + 2 H+ + Reducedferredoxin in the cytosol. L-Glutamate:ferredoxin oxidoreductase (transaminating) (EC 1.4.7.1), no gene assigned.
- 2-Oxoglutarate + 4-Hydroxy-L-glutamate <-> L-Glutamate + 4-Hydroxy-2-oxoglutarate in the cytosol. 4-Hydroxy-L-glutamate:2-oxoglutarate aminotransferase (EC 2.6.1.23, 2.6.1.1), no gene assigned.
- ATP + L-Glutamate + 10-Formyltetrahydrofolate -> ADP + Phosphate + H+ + 10-Formyl-THF-L-glutamate in the cytosol. 10-Formyltetrahydrofolate:L-glutamate ligase (ADP-forming) (EC 6.3.2.12, 6.3.2.17), no gene assigned.
- ATP + L-Glutamate + 10-Formyl-THF-L-glutamate -> ADP + Phosphate + H+ + 10-Formyl-THF-polyglutamate in the cytosol. 10-Formyltetrahydrofolyl L-glutamate:L-glutamate gamma-ligase (EC 6.3.2.17), no gene assigned.
- L-Glutamate + Aromatic oxo acid -> 2-Oxoglutarate + 3 H+ + Aromatic amino acid in the cytosol. Aromatic-amino-acid:2-oxoglutarate aminotransferase (EC 2.6.1.57), no gene assigned.
- NADPH + CO2 + 2-Oxoglutarate -> NADP + 2 H+ + Oxalosuccinate in the cytosol. Oxalosuccinate:NADP+ oxidoreductase (decarboxylating) (EC 1.1.1.42), no gene assigned.
- CO2 + H+ + Succinyl-CoA + Reducedferredoxin <-> CoA + 2-Oxoglutarate + Oxidizedferredoxin in the cytosol. 2-oxoglutarate synthase (rev) (EC 1.2.7.3), no gene assigned.
- NADH + 2-Oxoglutarate + H+ -> NAD + 2-Hydroxyglutarate in the cytosol. rxn11732 (EC 1.1.1.95), no gene assigned.
- ATP + 2-Oxoglutarate + H2CO3 -> ADP + Phosphate + H+ + Oxalosuccinate in the cytosol. rxn11735 (EC 6.4.1.7), no gene assigned.
- 2 Oxidizedferredoxin + H2 -> 2 H+ + 2 Reducedferredoxin in the cytosol. Reduced ferredoxin:H+ oxidoreductase (EC 1.12.7.2), no gene assigned.
- NADP + H+ + Reducedferredoxin <-> NADPH + Oxidizedferredoxin in the cytosol. Ferredoxin:NADP+ oxidoreductase (EC 1.18.1.2), no gene assigned.
- CoA + 2-Oxobutyrate + Oxidizedferredoxin <-> CO2 + H+ + Propionyl-CoA + Reducedferredoxin in the cytosol. 2-oxobutanoate:ferredoxin 2-oxidoreductase (CoA-propionylating) (EC 1.2.7.1, 1.2.7.2), no gene assigned.
- Pyruvate + H+ + Protein N-pros-phosphohistidine -> Phosphoenolpyruvate + Protein histidine in the cytosol. Phosphoenolpyruvate:protein-L-histidine N-pros-phosphotransferase (EC 2.7.3.9), no gene assigned.
- Phosphoenolpyruvate + CDP -> Pyruvate + CTP in the cytosol. CTP:pyruvate O2-phosphotransferase (EC 2.7.1.40), no gene assigned.
- CoA + Pyruvate + FMN + H+ -> CO2 + Acetyl-CoA + FMNH2 in the cytosol. PDH2 (EC 1.2.7.1), no gene assigned.
- 5-10-Methylenetetrahydrofolate + dUMP + FMNH2 <-> FMN + Tetrahydrofolate + dTMP in the cytosol. TMDSf (EC 2.1.1.45), no gene assigned.
- NAD + Tetrahydrofolate -> NADH + 3 H+ + Folate in the cytosol. 5,6,7,8-Tetrahydrofolate:NAD+ oxidoreductase (EC 1.5.1.3), no gene assigned.
- NADP + Tetrahydrofolate -> NADPH + 3 H+ + Folate in the cytosol. 5,6,7,8-Tetrahydrofolate:NADP+ oxidoreductase (EC 1.5.1.3), no gene assigned.
- Pyruvate + dCTP <-> Phosphoenolpyruvate + dCDP in the cytosol. rxn90004 (EC 2.7.1.40), no gene assigned.
- UDP + Phosphoenolpyruvate -> Pyruvate + UTP in the cytosol. UTP:pyruvate O2-phosphotransferase (EC 2.7.1.40), no gene assigned.
- Pyruvate + TTP <-> Phosphoenolpyruvate + dTDP in the cytosol. rxn90005 (EC 2.7.1.40), no gene assigned.
- Phosphoenolpyruvate + IDP -> Pyruvate + ITP in the cytosol. ITP:pyruvate O2-phosphotransferase (EC 2.7.1.40), no gene assigned.
- ITP + D-fructose-6-phosphate -> IDP + D-fructose-1,6-bisphosphate in the cytosol. ITP:D-fructose-6-phosphate 1-phosphotransferase (EC 2.7.1.11), no gene assigned.
- AMP + ITP <-> ADP + IDP in the cytosol. adentylate kinase (ITP) (EC 2.7.4.3), no gene assigned.
- ITP + Sedoheptulose7-phosphate -> IDP + Sedoheptulose 1,7-bisphosphate in the cytosol. ITP:Sedoheptulose 7-phosphate 1-phosphotransferase (EC 2.7.1.11), no gene assigned.
- UTP + D-fructose-6-phosphate -> UDP + D-fructose-1,6-bisphosphate in the cytosol. UTP:D-fructose-6-phosphate 1-phosphotransferase (EC 2.7.1.11), no gene assigned.
- UTP + Sedoheptulose7-phosphate -> UDP + Sedoheptulose 1,7-bisphosphate in the cytosol. UTP:Sedoheptulose 7-phosphate 1-phosphotransferase (EC 2.7.1.11), no gene assigned.
- UTP + N-Acetyl-D-glucosamine1-phosphate <-> PPi + UDP-N-acetyl-D-galactosamine in the cytosol. UDP-N-acetylglucosamine diphosphorylase (EC 2.7.7.23), no gene assigned.
- UDP-N-acetyl-D-galactosamine + D-Glucuronyl-N-acetyl-1,3-beta-D-galactosaminylproteoglycan <-> UDP + N-Acetyl-beta-D-galactosaminyl-1,4-beta-D-glucuronyl-N-acetyl-1,3- beta-D-galactosaminylproteoglycan in the cytosol. UDP-N-acetyl-D-galactosamine:D-glucuronyl-N-acetyl-1,3-beta-D- (EC 2.4.1.175), no gene assigned.
- H2O + UDP-N-acetyl-D-galactosamine -> UMP + N-Acetyl-D-galactosamine 1-phosphate in the cytosol. UDP-N-acetyl-D-galactosamine pyrophosphohydrolase (periplasm) (EC 3.6.1.45), no gene assigned.
- Undecaprenylphosphate + UDP-N-acetylmuramoyl-L-alanyl-D-glutamyl-L-lysyl-D-alanyl-D-alanine <-> UMP + N-acetylmuramoyl-L-alanyl-D-glutamyl-L-lysyl-D-alanyl-D-alanine-diphosphoundecaprenol in the cytosol. UDPMurAc(oyl-L-Ala-D-gamma-Glu-L-Lys-D-Ala-D-Ala):undecaprenyl- (EC 2.7.8.13), no gene assigned.
- UDP-N-acetylglucosamine + N-acetylmuramoyl-L-alanyl-D-glutamyl-L-lysyl-D-alanyl-D-alanine-diphosphoundecaprenol <-> UDP + Undecaprenyl-diphospho-N-acetylmuramoyl-(N-acetylglucosamine)-L-alanyl-D-glutamyl-L-lysyl-D-alanyl-D-alanine in the cytosol. UDP-N-acetylglucosamine-N-acetylmuramyl-(pentapeptide)pyrophosphoryl-undecaprenol N-acetylglucosamine transferase (EC 2.4.1.227), no gene assigned.
- ATP + NH3 + Undecaprenyl-diphospho-N-acetylmuramoyl-(N-acetylglucosamine)-L-alanyl-D-glutamyl-L-lysyl-D-alanyl-D-alanine -> ADP + Phosphate + H+ + Undecaprenyl-diphospho-N-acetylmuramoyl-(N-acetylglucosamine)-L-alanyl-D-glutaminyl-L-lysyl-D-alanyl-D-alanine in the cytosol. Undecaprenyl-diphospho-N-acetylmuramoyl-(N-acetylglucosamine)- (EC 6.3.1.2), no gene assigned.
- UTP + Mevalonic acid -> UDP + 5-phosphomevalonate in the cytosol. mevalonate kinase (utp) (EC 2.7.1.36), no gene assigned.
- CTP + D-fructose-6-phosphate -> CDP + D-fructose-1,6-bisphosphate in the cytosol. CTP:D-fructose-6-phosphate 1-phosphotransferase (EC 2.7.1.11), no gene assigned.
- CTP + Sedoheptulose7-phosphate -> CDP + Sedoheptulose 1,7-bisphosphate in the cytosol. CTP:Sedoheptulose 7-phosphate 1-phosphotransferase (EC 2.7.1.11), no gene assigned.
- CTP + N-Acylneuraminate -> PPi + CMP-N-acylneuraminate in the cytosol. CTP:N-acylneuraminate cytidylyltransferase (EC 2.7.7.43), no gene assigned.
- CTP + 1,2-didodecanoyl-sn-glycerol 3-phosphate <-> PPi + CDP-1,2-didodecanoylglycerol in the cytosol. CDP-diacylglycerol synthetase (n-C12:0) (EC 2.7.7.41), no gene assigned.
- Glycerol-3-phosphate + CDP-1,2-didodecanoylglycerol <-> CMP + Phosphatidylglycerophosphate didodecanoyl in the cytosol. Phosphatidylglycerol synthase (n-C12:0) (EC 2.7.8.5), no gene assigned.
- CTP + 1,2-ditetradecanoyl-sn-glycerol 3-phosphate <-> PPi + CDP-1,2-ditetradecanoylglycerol in the cytosol. CDP-diacylglycerol synthetase (n-C14:0) (EC 2.7.7.41), no gene assigned.
- Glycerol-3-phosphate + CDP-1,2-ditetradecanoylglycerol <-> CMP + Phosphatidylglycerophosphate ditetradecanoyl in the cytosol. Phosphatidylglycerol synthase (n-C14:0) (EC 2.7.8.5), no gene assigned.
- CTP + 1,2-ditetradec-7-enoyl-sn-glycerol 3-phosphate <-> PPi + CDP-1,2-ditetradec-7-enoylglycerol in the cytosol. CDP-diacylglycerol synthetase (n-C14:1) (EC 2.7.7.41), no gene assigned.
- Glycerol-3-phosphate + CDP-1,2-ditetradec-7-enoylglycerol <-> CMP + Phosphatidylglycerophosphate ditetradec-7-enoyl in the cytosol. Phosphatidylglycerol synthase (n-C14:1) (EC 2.7.8.5), no gene assigned.
- CTP + 1,2-dihexadecanoyl-sn-glycerol 3-phosphate <-> PPi + CDP-1,2-dihexadecanoylglycerol in the cytosol. CDP-diacylglycerol synthetase (n-C16:0) (EC 2.7.7.41), no gene assigned.
- Glycerol-3-phosphate + CDP-1,2-dihexadecanoylglycerol -> CMP + Phosphatidylglycerophosphate dihexadecanoyl in the cytosol. Phosphatidylglycerol synthase (n-C16:0) (EC 2.7.8.5), no gene assigned.
- CTP + 1,2-dihexadec-9-enoyl-sn-glycerol 3-phosphate <-> PPi + CDP-1,2-dihexadec-9-enoylglycerol in the cytosol. CDP-diacylglycerol synthetase (n-C16:1) (EC 2.7.7.41), no gene assigned.
- Glycerol-3-phosphate + CDP-1,2-dihexadec-9-enoylglycerol <-> CMP + Phosphatidylglycerophosphate dihexadec-9-enoyl in the cytosol. Phosphatidylglycerol synthase (n-C16:1) (EC 2.7.8.5), no gene assigned.
- CTP + 1,2-dioctadecanoyl-sn-glycerol 3-phosphate <-> PPi + CDP-1,2-dioctadecanoylglycerol in the cytosol. CDP-diacylglycerol synthetase (n-C18:0) (EC 2.7.7.41), no gene assigned.
- Glycerol-3-phosphate + CDP-1,2-dioctadecanoylglycerol <-> CMP + Phosphatidylglycerophosphate dioctadecanoyl in the cytosol. Phosphatidylglycerol synthase (n-C18:0) (EC 2.7.8.5), no gene assigned.
- CTP + 1,2-dioctadec-11-enoyl-sn-glycerol 3-phosphate <-> PPi + CDP-1,2-dioctadec-11-enoylglycerol in the cytosol. CDP-diacylglycerol synthetase (n-C18:1) (EC 2.7.7.41), no gene assigned.
- Glycerol-3-phosphate + CDP-1,2-dioctadec-11-enoylglycerol <-> CMP + Phosphatidylglycerophosphate dioctadec-11-enoyl in the cytosol. Phosphatidylglycerol synthase (n-C18:1) (EC 2.7.8.5), no gene assigned.
- CTP + flavodoxin (reduced) <-> H2O + dCTP + flavodoxin (oxidized) in the cytosol. ribonucleoside-triphosphate reductase (CTP) (flavodoxin), no gene assigned.
- NADPH + H+ + flavodoxin (oxidized) <-> NADP + flavodoxin (reduced) in the cytosol. flavodoxin reductase (NADPH) (EC 1.18.1.2), no gene assigned.
- ATP + flavodoxin (reduced) <-> H2O + dATP + flavodoxin (oxidized) in the cytosol. ribonucleoside-triphosphate reductase (ATP) (flavodoxin), no gene assigned.
- H+ + dATP + 3-Phosphoglycerate <-> dADP + 1,3-Bisphospho-D-glycerate in the cytosol. rxn90003 (EC 2.7.2.3), no gene assigned.
- H2O + 1,3-Bisphospho-D-glycerate -> Phosphate + 2 H+ + 3-Phosphoglycerate in the cytosol. 3-Phospho-D-glyceroyl phosphate phosphohydrolase (EC 3.6.1.7), no gene assigned.
- H+ + 3-Phosphoglycerate + dGTP <-> 1,3-Bisphospho-D-glycerate + dGDP in the cytosol. rxn90002 (EC 2.7.2.3), no gene assigned.
- CTP + Mevalonic acid -> CDP + 5-phosphomevalonate in the cytosol. mevalonate kinase (ctp) (EC 2.7.1.36), no gene assigned.
- CTP + L-Cysteine + 4-phosphopantothenate -> Phosphate + H+ + CDP + (R)-4'-Phosphopantothenoyl-L-cysteine in the cytosol. phosphopantothenate-cysteine ligase (EC 6.3.2.5), no gene assigned.
- CTP + 1,2-diisoheptadecanoyl-sn-glycerol 3-phosphate <-> PPi + CDP-1,2-diisoheptadecanoylglycerol in the cytosol. isoheptadecanoyl-phosphatidate cytidylyltransferase (EC 2.7.7.41), no gene assigned.
- Glycerol-3-phosphate + CDP-1,2-diisoheptadecanoylglycerol -> CMP + Diisoheptadecanoylphosphatidylglycerophosphate in the cytosol. isoheptadecanoyl-CDPdiacylglycerol:sn-glycerol-3-phosphate 3-phosphatidyltransferase (EC 2.7.8.5), no gene assigned.
- CTP + 1,2-dianteisoheptadecanoyl-sn-glycerol 3-phosphate <-> PPi + CDP-1,2-dianteisoheptadecanoylglycerol in the cytosol. anteisoheptadecanoyl-phosphatidate cytidylyltransferase (EC 2.7.7.41), no gene assigned.
- Glycerol-3-phosphate + CDP-1,2-dianteisoheptadecanoylglycerol -> CMP + Dianteisoheptadecanoylphosphatidylglycerophosphate in the cytosol. anteisoheptadecanoyl-CDPdiacylglycerol:sn-glycerol-3-phosphate 3-phosphatidyltransferase (EC 2.7.8.5), no gene assigned.
- CTP + 1,2-diisotetradecanoyl-sn-glycerol 3-phosphate <-> PPi + CDP-1,2-diisotetradecanoylglycerol in the cytosol. isotetradecanoyl-phosphatidate cytidylyltransferase (EC 2.7.7.41), no gene assigned.
- Glycerol-3-phosphate + CDP-1,2-diisotetradecanoylglycerol -> CMP + Diisotetradecanoylphosphatidylglycerophosphate in the cytosol. isotetradecanoyl-CDPdiacylglycerol:sn-glycerol-3-phosphate 3-phosphatidyltransferase (EC 2.7.8.5), no gene assigned.
- CTP + 1,2-diisopentadecanoyl-sn-glycerol 3-phosphate <-> PPi + CDP-1,2-diisopentadecanoylglycerol in the cytosol. isopentadecanoyl-phosphatidate cytidylyltransferase (EC 2.7.7.41), no gene assigned.
- Glycerol-3-phosphate + CDP-1,2-diisopentadecanoylglycerol -> CMP + Diisopentadecanoylphosphatidylglycerophosphate in the cytosol. isopentadecanoyl-CDPdiacylglycerol:sn-glycerol-3-phosphate 3-phosphatidyltransferase (EC 2.7.8.5), no gene assigned.
- CTP + 1,2-dianteisopentadecanoyl-sn-glycerol 3-phosphate <-> PPi + CDP-1,2-dianteisopentadecanoylglycerol in the cytosol. anteisopentadecanoyl-phosphatidate cytidylyltransferase (EC 2.7.7.41), no gene assigned.
- Glycerol-3-phosphate + CDP-1,2-dianteisopentadecanoylglycerol -> CMP + Dianteisopentadecanoylphosphatidylglycerophosphate in the cytosol. anteisopentadecanoyl-CDPdiacylglycerol:sn-glycerol-3-phosphate 3-phosphatidyltransferase (EC 2.7.8.5), no gene assigned.
- CTP + 1,2-diisohexadecanoyl-sn-glycerol 3-phosphate <-> PPi + CDP-1,2-diisohexadecanoylglycerol in the cytosol. isohexadecanoyl-phosphatidate cytidylyltransferase (EC 2.7.7.41), no gene assigned.
- Glycerol-3-phosphate + CDP-1,2-diisohexadecanoylglycerol -> CMP + Diisohexadecanoylphosphatidylglycerophosphate in the cytosol. isohexadecanoyl-CDPdiacylglycerol:sn-glycerol-3-phosphate 3-phosphatidyltransferase (EC 2.7.8.5), no gene assigned.
- L-Serine + Homocysteine -> H2O + Cystathionine in the cytosol. L-Serine hydro-lyase (adding homocysteine) (EC 4.2.1.22), no gene assigned.
- Succinate + Cystathionine <-> L-Cysteine + O-Succinyl-L-homoserine in the cytosol. O-Succinyl-L-homoserine succinate-lyase (adding cysteine) (EC 2.5.1.48, 4.2.99.9), no gene assigned.
- Glycine + H+ + L-Cysteine + D-Xylulose5-phosphate + O-Acetyl-L-homoserine -> 3 H2O + CO2 + NH3 + Pyruvate + Acetate + GABA + 4-Methyl-5--2-phosphoethyl-thiazole in the cytosol. thiazole phosphate synthesis (xylulose 5-phosphate), yeast-specific, no gene assigned.
- TPP + D-Xylulose5-phosphate <-> Glyceraldehyde3-phosphate + 2-(1,2-Dihydroxyethyl)-TPP in the cytosol. D-xylulose-5-phosphate:thiamin diphosphate (EC 2.2.1.1, 2.2.1.3), no gene assigned.
- TPP + Sedoheptulose7-phosphate <-> ribose-5-phosphate + 2-(1,2-Dihydroxyethyl)-TPP in the cytosol. D-Sedoheptulose-7-phosphate:thiamin diphosphate (EC 2.2.1.1), no gene assigned.
- 2 H2O + TPP -> 2 Phosphate + 2 H+ + Thiamin in the cytosol. thiamin diphosphatase, extracellular (EC 3.1.3.2), no gene assigned.
- H2O + Selenocystathionine -> L-Serine + Selenohomocysteine in the cytosol. L-Serine hydro-lyase (adding homocysteine) (EC 4.2.1.22), no gene assigned.
- H2O + Se-Adenosylselenohomocysteine <-> Adenosine + Selenohomocysteine in the cytosol. Se-Adenosylselenohomocysteine hydrolase (EC 3.3.1.1), no gene assigned.
- CoA + 2-Amino-acetoacetate -> Acetyl-CoA + Glycine in the cytosol. Acetyl-CoA:glycine C-acetyltransferase (EC 2.3.1.29), no gene assigned.
- H2O + Glycodeoxycholate <-> Glycine + Deoxycholate in the cytosol. Glycodeoxycholate amidohydrolase (EC 3.5.1.24), no gene assigned.
- H2O + L-Prolinylglycine <-> Glycine + L-Proline in the cytosol. aminopeptidase (pro-gly) (EC 3.4.11.2), no gene assigned.
- Glycine + H+ + Lipoamide <-> CO2 + S-aminomethyldihydrolipoamide in the cytosol. glycine-cleavage complex (lipoamide), mitochondrial (EC 1.4.4.2), no gene assigned.
- L-Proline + Ubiquinone-8 -> H+ + 1-Pyrroline-5-carboxylate + Ubiquinol-8 in the cytosol. proline oxidase (EC 1.5.1.2), no gene assigned.
- H2O + Taurodeoxycholate <-> Taurine + Deoxycholate in the cytosol. Taurodeoxycholate amidohydrolase (EC 3.5.1.24), no gene assigned.
- H2O + D-Fructose 2,6-bisphosphate -> Phosphate + H+ + D-fructose-6-phosphate in the cytosol. D-Fructose-2,6-bisphosphate 2-phosphohydrolase (EC 3.1.3.46), no gene assigned.
- PPi + D-fructose-6-phosphate -> Phosphate + H+ + D-fructose-1,6-bisphosphate in the cytosol. Pyrophosphate:D-fructose-6-phosphate 1-phosphotransferase (EC 2.7.1.90), no gene assigned.
- D-glucose-6-phosphate <-> D-fructose-6-phosphate in the cytosol. D-Glucose-6-phosphate ketol-isomerase (EC 5.3.1.9), no gene assigned.
- D-mannose-6-phosphate <-> D-fructose-6-phosphate in the cytosol. D-Mannose-6-phosphate ketol-isomerase (EC 5.3.1.8), no gene assigned.
- NADP + trans-1,2-Dihydrobenzene-1,2-diol -> NADPH + H+ + Catechol in the cytosol. trans-1,2-dihydrobenzene-1,2-diol:NADP+ oxidoreductase (EC 1.3.1.20), no gene assigned.
- Inositol 1-phosphate <-> D-glucose-6-phosphate in the cytosol. 1L-myo-Inositol-1-phosphate lyase (isomerizing) (EC 5.5.1.4), no gene assigned.
- H2O + Fructoselysine 6-phosphate <-> L-Lysine + D-glucose-6-phosphate in the cytosol. rxn11511 (EC 3.5.-.-), no gene assigned.
- ATP + L-Lysine + H+ + tRNA(Lys) -> PPi + AMP + L-Lysine-tRNA (Lys) in the cytosol. Lysyl-tRNA synthetase (EC 6.1.1.6), no gene assigned.
- H2O + Glycerophosphodiester -> Alcohol + Glycerol-3-phosphate in the cytosol. Glycerophosphodiester glycerophosphohydrolase (EC 3.1.4.46), no gene assigned.
- H2O + Alcohol + R-S-S-R -> 2 RSH + ROOH in the cytosol. thiol-containing-reductant:hydroperoxide oxidoreductase (EC 1.11.1.15), no gene assigned.
- 2 RSH + ROOH <-> H2O + ROH + R-S-S-R in the cytosol. thiol-containing-reductant:hydroperoxide oxidoreductase (EC 1.11.1.15), no gene assigned.
- Glycerol-3-phosphate + 0.1 Palmitoyl-CoA + 0.03 strcoa + 0.03 Myristoyl-CoA + 0.07 fa11coa + 0.17 fa12coa + 0.01 fa1coa + 0.2 fa3coa + 0.34 fa4coa + 0.05 fa6coa <-> CoA + 0.01 1ag3p_BS in the cytosol. G3POA_BS (EC 2.3.1.15), no gene assigned.
- Glycerol-3-phosphate + 0.1 Palmitoyl-CoA + 0.03 strcoa + 0.03 Myristoyl-CoA + 0.07 Iso-C17:0 CoA + 0.17 Anteiso-C17:0 CoA + 0.01 Iso-C14:0 CoA + 0.2 Iso-C15:0 CoA + 0.34 Anteiso-C15:0 CoA + 0.05 Iso-C16:0 CoA <-> CoA + 0.01 1ag3p_BS in the cytosol. glycerol-3-phosphate O-acyltransferase (EC 2.3.1.15), no gene assigned.
- Glycerol-3-phosphate + Dodecanoyl-ACP -> ACP + 1-dodecanoyl-sn-glycerol 3-phosphate in the cytosol. glycerol-3-phosphate acyltransferase (C12:0) (EC 2.3.1.15), no gene assigned.
- CoA + Myristoyl-ACP <-> Myristoyl-CoA + ACP in the cytosol. tetradecanoyl-ACP:[acyl-carrier-protein] transferase (EC 2.3.1.1), no gene assigned.
- Glycerol-3-phosphate + Myristoyl-CoA -> CoA + 1-tetradecanoyl-sn-glycerol 3-phosphate in the cytosol. myristoyl-glycerol-3-phosphate O-acyltransferase (EC 2.3.1.15), no gene assigned.
- Myristoyl-ACP + 1-tetradecanoyl-sn-glycerol 3-phosphate -> ACP + 1,2-ditetradecanoyl-sn-glycerol 3-phosphate in the cytosol. 1-tetradecanoyl-sn-glycerol 3-phosphate O-acyltransferase (n-C14:0) (EC 2.3.1.51), no gene assigned.
- Tetradecenoyl-ACP + 1-tetradec-7-enoyl-sn-glycerol 3-phosphate <-> ACP + 1,2-ditetradec-7-enoyl-sn-glycerol 3-phosphate in the cytosol. 1-tetradec-7-enoyl-sn-glycerol 3-phosphate O-acyltransferase (n-C14:1) (EC 2.3.1.51), no gene assigned.
- Octadecenoyl-ACP + 1-octadec-11-enoyl-sn-glycerol 3-phosphate <-> ACP + 1,2-dioctadec-11-enoyl-sn-glycerol 3-phosphate in the cytosol. 1-octadec-7-enoyl-sn-glycerol 3-phosphate O-acyltransferase (n-C18:1) (EC 2.3.1.51), no gene assigned.
- Glycerol-3-phosphate + Tetradecenoyl-ACP <-> ACP + 1-tetradec-7-enoyl-sn-glycerol 3-phosphate in the cytosol. glycerol-3-phosphate acyltransferase (C14:1) (EC 2.3.1.15), no gene assigned.
- Glycerol-3-phosphate + Octadecenoyl-ACP <-> ACP + 1-octadec-11-enoyl-sn-glycerol 3-phosphate in the cytosol. glycerol-3-phosphate acyltransferase (C18:1) (EC 2.3.1.15), no gene assigned.
- H2O + 1-octadec-11-enoyl-sn-glycerol 3-phosphate -> H+ + Glycerol-3-phosphate + octadecenoate in the cytosol. Lysophospholipase L1 (2-acylglycerophosphotidate, n-C18:1) (periplasm) (EC 3.1.1.5), no gene assigned.
- Glycerol-3-phosphate + Myristoyl-ACP -> ACP + 1-tetradecanoyl-sn-glycerol 3-phosphate in the cytosol. glycerol-3-phosphate acyltransferase (C14:0) (EC 2.3.1.15), no gene assigned.
- H2O + 1-tetradecanoyl-sn-glycerol 3-phosphate -> H+ + Glycerol-3-phosphate + Myristic acid in the cytosol. Lysophospholipase L1 (2-acylglycerophosphotidate, n-C14:0) (periplasm) (EC 3.1.1.5), no gene assigned.
- Glycerol-3-phosphate + Palmitoyl-ACP -> ACP + 1-hexadecanoyl-sn-glycerol 3-phosphate in the cytosol. glycerol-3-phosphate acyltransferase (C16:0) (EC 2.3.1.15), no gene assigned.
- Palmitoyl-ACP + 1-hexadecanoyl-sn-glycerol 3-phosphate -> ACP + 1,2-dihexadecanoyl-sn-glycerol 3-phosphate in the cytosol. 1-hexadecanoyl-sn-glycerol 3-phosphate O-acyltransferase (n-C16:0) (EC 2.3.1.51), no gene assigned.
- H2O + 1-hexadecanoyl-sn-glycerol 3-phosphate -> H+ + Glycerol-3-phosphate + Palmitate in the cytosol. Lysophospholipase L1 (2-acylglycerophosphotidate, n-C16:0) (periplasm) (EC 3.1.1.5), no gene assigned.
- Glycerol-3-phosphate + Hexadecenoyl-ACP -> ACP + 1-hexadec-9-enoyl-sn-glycerol 3-phosphate in the cytosol. glycerol-3-phosphate acyltransferase (C16:1) (EC 2.3.1.15), no gene assigned.
- Hexadecenoyl-ACP + 1-hexadec-9-enoyl-sn-glycerol 3-phosphate -> ACP + 1,2-dihexadec-9-enoyl-sn-glycerol 3-phosphate in the cytosol. 1-hexadec-7-enoyl-sn-glycerol 3-phosphate O-acyltransferase (n-C16:1) (EC 2.3.1.51), no gene assigned.
- H2O + 1-hexadec-9-enoyl-sn-glycerol 3-phosphate -> H+ + Glycerol-3-phosphate + hexadecenoate in the cytosol. Lysophospholipase L1 (2-acylglycerophosphotidate, n-C16:1) (periplasm) (EC 3.1.1.5), no gene assigned.
- Glycerol-3-phosphate + Octadecanoyl-ACP -> ACP + 1-octadecanoyl-sn-glycerol 3-phosphate in the cytosol. glycerol-3-phosphate acyltransferase (C18:0) (EC 2.3.1.15), no gene assigned.
- Octadecanoyl-ACP + 1-octadecanoyl-sn-glycerol 3-phosphate -> ACP + 1,2-dioctadecanoyl-sn-glycerol 3-phosphate in the cytosol. 1-octadecanoyl-sn-glycerol 3-phosphate O-acyltransferase (n-C18:0) (EC 2.3.1.51), no gene assigned.
- H2O + 1-octadecanoyl-sn-glycerol 3-phosphate -> H+ + Glycerol-3-phosphate + ocdca in the cytosol. Lysophospholipase L1 (2-acylglycerophosphotidate, n-C18:0) (periplasm) (EC 3.1.1.5), no gene assigned.
- Glycerol-3-phosphate + Palmitoyl-CoA -> CoA + 1-hexadecanoyl-sn-glycerol 3-phosphate in the cytosol. palmitoyl-glycerol-3-phosphate O-acyltransferase (EC 2.3.1.15), no gene assigned.
- Palmitoyl-CoA + 1-hexadecanoyl-sn-glycerol 3-phosphate -> CoA + 1,2-dihexadecanoyl-sn-glycerol 3-phosphate in the cytosol. palmitoyl-1-acylglycerol-3-phosphate O-acyltransferase (EC 2.3.1.51), no gene assigned.
- Glycerol-3-phosphate + fa11coa -> CoA + 1-isoheptadecanoyl-sn-glycerol 3-phosphate in the cytosol. isoheptadecanoyl-glycerol-3-phosphate O-acyltransferase (EC 2.3.1.15), no gene assigned.
- fa11coa + 1-isoheptadecanoyl-sn-glycerol 3-phosphate -> CoA + 1,2-diisoheptadecanoyl-sn-glycerol 3-phosphate in the cytosol. isoheptadecanoyl-1-acylglycerol-3-phosphate O-acyltransferase (EC 2.3.1.51), no gene assigned.
- Glycerol-3-phosphate + fa12coa -> CoA + 1-anteisoheptadecanoyl-sn-glycerol 3-phosphate in the cytosol. anteisoheptadecanoyl-glycerol-3-phosphate O-acyltransferase (EC 2.3.1.15), no gene assigned.
- fa12coa + 1-anteisoheptadecanoyl-sn-glycerol 3-phosphate -> CoA + 1,2-dianteisoheptadecanoyl-sn-glycerol 3-phosphate in the cytosol. anteisoheptadecanoyl-1-acylglycerol-3-phosphate O-acyltransferase (EC 2.3.1.51), no gene assigned.
- Glycerol-3-phosphate + fa1coa -> CoA + 1-isotetradecanoyl-sn-glycerol 3-phosphate in the cytosol. isotetradecanoyl-glycerol-3-phosphate O-acyltransferase (EC 2.3.1.15), no gene assigned.
- fa1coa + 1-isotetradecanoyl-sn-glycerol 3-phosphate -> CoA + 1,2-diisotetradecanoyl-sn-glycerol 3-phosphate in the cytosol. isotetradecanoyl-1-acylglycerol-3-phosphate O-acyltransferase (EC 2.3.1.51), no gene assigned.
- Glycerol-3-phosphate + fa3coa -> CoA + 1-isopentadecanoyl-sn-glycerol 3-phosphate in the cytosol. isopentadecanoyl-glycerol-3-phosphate O-acyltransferase (EC 2.3.1.15), no gene assigned.
- fa3coa + 1-isopentadecanoyl-sn-glycerol 3-phosphate -> CoA + 1,2-diisopentadecanoyl-sn-glycerol 3-phosphate in the cytosol. isopentadecanoyl-1-acylglycerol-3-phosphate O-acyltransferase (EC 2.3.1.51), no gene assigned.
- Glycerol-3-phosphate + fa4coa -> CoA + 1-anteisopentadecanoyl-sn-glycerol 3-phosphate in the cytosol. anteisopentadecanoyl-glycerol-3-phosphate O-acyltransferase (EC 2.3.1.15), no gene assigned.
- fa4coa + 1-anteisopentadecanoyl-sn-glycerol 3-phosphate -> CoA + 1,2-dianteisopentadecanoyl-sn-glycerol 3-phosphate in the cytosol. anteisopentadecanoyl-1-acylglycerol-3-phosphate O-acyltransferase (EC 2.3.1.51), no gene assigned.
- Glycerol-3-phosphate + fa6coa -> CoA + 1-isohexadecanoyl-sn-glycerol 3-phosphate in the cytosol. isohexadecanoyl-glycerol-3-phosphate O-acyltransferase (EC 2.3.1.15), no gene assigned.
- fa6coa + 1-isohexadecanoyl-sn-glycerol 3-phosphate -> CoA + 1,2-diisohexadecanoyl-sn-glycerol 3-phosphate in the cytosol. isohexadecanoyl-1-acylglycerol-3-phosphate O-acyltransferase (EC 2.3.1.51), no gene assigned.
- ATP + CoA + H+ + ocdca -> PPi + AMP + strcoa in the cytosol. fatty-acid-CoA ligase (octadecanoate transport via vectoral Co-A coupling) (EC 6.2.1.3), no gene assigned.
- strcoa + 1-octadecanoyl-sn-glycerol 3-phosphate -> CoA + 1,2-dioctadecanoyl-sn-glycerol 3-phosphate in the cytosol. stearoyl-1-acylglycerol-3-phosphate O-acyltransferase (EC 2.3.1.51), no gene assigned.
- ATP + CoA + H+ + hexadecenoate -> PPi + AMP + Hexadecenoyl-CoA in the cytosol. fatty-acid-CoA ligase (hexadecenoate transport via vectoral Co-A coupling) (EC 6.2.1.3), no gene assigned.
- Myristoyl-CoA + 1-tetradecanoyl-sn-glycerol 3-phosphate -> CoA + 1,2-ditetradecanoyl-sn-glycerol 3-phosphate in the cytosol. myristoyl-1-acylglycerol-3-phosphate O-acyltransferase (EC 2.3.1.51), no gene assigned.
- ATP + CoA + H+ + octadecenoate -> PPi + AMP + Octadecenoyl-CoA in the cytosol. fatty-acid-CoA ligase (octadecenoate transport via vectoral Co-A coupling) (EC 6.2.1.3), no gene assigned.